One subsystem of Generated by homology with MetaCyc database (JunGeng/Microbiota-D3), a genome-scale metabolic model of Anaerobutyricum hallii DSM 3353: 8 reactions and 11 genes.

- ATP + beta-D-fructofuranose 6-phosphate → ADP + beta-D-fructose 1,6-bisphosphate + H+ in the system. 6-phosphofructokinase;6-phosphofructose kinase (EC 2.7.1.11), encoded by KDJ91_RS00530 [WP_005345125.1] or pfkA [WP_005348921.1].
- beta-D-fructose 1,6-bisphosphate ⇌ glycerone phosphate + D-glyceraldehyde 3-phosphate in the system. fructose-bisphosphate aldolase;fructose-1,6-bisphosphate aldolase;D-fructose-1,6-bisphosphate D-glyceraldehyde-3-phosphate-lyase (glycerone-phosphate-forming);fructose bisphosphate aldolase;D-fructose 1,6-bisphosphate aldolase (EC 4.1.2.13), encoded by fba [WP_005348292.1].
- D-glyceraldehyde 3-phosphate ⇌ glycerone phosphate in the system. triose phosphate isomerase;D-glyceraldehyde-3-phosphate aldose-ketose-isomerase;triosephosphate isomerase;triose-phosphate isomerase (EC 5.3.1.1), encoded by KDJ91_RS00215 [WP_005344499.1] or tpiA [WP_005350609.1].
- D-glyceraldehyde 3-phosphate + NAD+ + phosphate ⇌ 3-phospho-D-glyceroyl-phosphate + NADH + H+ in the system. glyceraldehyde-3-phosphate dehydrogenase;NAD-dependent glyceraldehyde-3-phosphate dehydrogenase;NAD+-dependent glyceraldehyde-3-phosphate dehydrogenase;glyceraldehyde 3-phosphate dehydrogenase (EC 1.2.1.12), encoded by gap [WP_005350605.1].
- ATP + 3-phospho-D-glycerate ⇌ ADP + 3-phospho-D-glyceroyl-phosphate in the system. phosphoglycerate kinase;3-phosphoglycerate kinase (EC 2.7.2.3), encoded by KDJ91_RS00215 [WP_005344499.1] or KDJ91_RS04690 [WP_005350607.1].
- 2-phospho-D-glycerate ⇌ 3-phospho-D-glycerate in the system. 2,3-bisphosphoglycerate-independent phosphoglycerate mutase;2,3-bisphosphoglycerate-dependent phosphoglycerate mutase;cofactor-independent phosphoglycerate mutase (EC 5.4.2.12), encoded by gpmI [WP_005350611.1].
- 2-phospho-D-glycerate ⇌ phosphoenolpyruvate + H2O in the system. enolase;phosphoglycerate enolase;phosphopyruvate hydratase (EC 4.2.1.11), encoded by eno [WP_005346694.1] or eno [WP_022170078.1].
- ADP + phosphoenolpyruvate + H+ → ATP + pyruvate in the system. pyruvate kinase (EC 2.7.1.40), encoded by pyk [WP_005350754.1] or KDJ91_RS04020 [WP_005351249.1].

Subsystem: glycolysis II (from fructose 6-phosphate)